Cardiolipin Biosynthesis CL(8:0/i-15:0/19:0/i-24:0) (SMP0506197)

Organism: Mus musculus
Category: Metabolite Pathway / Metabolic

Summary
Cardiolipin (CL) is an important component of the inner mitochondrial membrane where it constitutes about 20% of the total lipid composition. It is essential for the optimal function of numerous enzymes that are involved in mitochondrial energy metabolism (Wikipedia). Cardiolipin biosynthesis occurs mainly in the mitochondria, but there also exists an alternative synthesis route for CDP-diacylglycerol that takes place in the endoplasmic reticulum. This second route may supplement this pathway. All membrane-localized enzymes are coloured dark green in the image. First, dihydroxyacetone phosphate (or glycerone phosphate) from glycolysis is used by the cytosolic enzyme glycerol-3-phosphate dehydrogenase [NAD(+)] to synthesize sn-glycerol 3-phosphate. Second, the mitochondrial outer membrane enzyme glycerol-3-phosphate acyltransferase esterifies an acyl-group to the sn-1 position of sn-glycerol 3-phosphate to form 1-acyl-sn-glycerol 3-phosphate (lysophosphatidic acid or LPA). Third, the enzyme 1-acyl-sn-glycerol-3-phosphate acyltransferase converts LPA into phosphatidic acid (PA or 1,2-diacyl-sn-glycerol 3-phosphate) by esterifying an acyl-group to the sn-2 position of the glycerol backbone. PA is then transferred to the inner mitochondrial membrane to continue cardiolipin synthesis. Fourth, magnesium-dependent phosphatidate cytidylyltransferase catalyzes the conversion of PA into CDP-diacylglycerol. Fifth, CDP-diacylglycerol--glycerol-3-phosphate 3-phosphatidyltransferase synthesizes phosphatidylglycerophosphate (PGP). Sixth, phosphatidylglycerophosphatase and protein-tyrosine phosphatase dephosphorylates PGP to form phosphatidylglycerol (PG). Last, cardiolipin synthase catalyzes the synthesis of cardiolipin by transferring a phosphatidyl group from a second CDP-diacylglycerol to PG. It requires a divalent metal cation cofactor.

Reactions among these elements
1. Dihydroxyacetone phosphate + NADH => Glycerol 3-phosphate + NAD; catalysed by Glycerol-3-phosphate dehydrogenase [NAD(+)], cytoplasmic (Gpd1)
2. Octanoyl-CoA + Glycerol 3-phosphate => Coenzyme A + LysoPA(8:0/0:0); catalysed by Glycerol-3-phosphate acyltransferase (Gpam)
3. LysoPA(8:0/0:0) + Isopentadecanoyl-CoA => Coenzyme A + PA(8:0/i-15:0); catalysed by 1-Acyl-sn-glycerol-3-phosphate acyltransferase epsilon

Proteins
Glycerol-3-phosphate dehydrogenase [NAD(+)], cytoplasmic (Gpd1, P13707); Glycerol-3-phosphate dehydrogenase [NAD(+)], cytoplasmic (Gpd1, Q5DTS5); 1-Acyl-sn-glycerol-3-phosphate acyltransferase epsilon (Agpat5, Q9D1E8); 1-acyl-sn-glycerol-3-phosphate acyltransferase epsilon (Agpat5, Q8CGN6); Phosphatidate cytidylyltransferase 2 (Cds2, Q99L43); Phosphatidate cytidylyltransferase 2 (Cds2, Q6NSU1); CDP-diacylglycerol--glycerol-3-phosphate 3-phosphatidyltransferase, mitochondrial (Pgs1, Q8BHF7); CDP-diacylglycerol--glycerol-3-phosphate 3-phosphatidyltransferase, mitochondrial (Pgs1, Q8R4R7); Phosphatidylglycerophosphatase and protein-tyrosine phosphatase 1 (Ptpmt1, Q66GT5); Phosphatidylglycerophosphatase and protein-tyrosine phosphatase 1 (Ptpmt1, Q9D622); Glycerol-3-phosphate acyltransferase; Cardiolipin synthase

Genes in the diagram
Gpam, Crls1

Metabolites
Coenzyme A; Cytidine monophosphate; Cytidine triphosphate; Dihydroxyacetone phosphate; Glycerol 3-phosphate; Hydrogen Ion; Isopentadecanoyl-CoA; LysoPA(8:0/0:0); NAD; NADH; Octanoyl-CoA; PA(8:0/i-15:0); PG(16:0/16:0); Phosphate; Pyrophosphate; Water

References
PMID 3027100, PMID 3755721, PMID 3015943, PMID 1721057, PMID 16682971, PMID 16141072